Parabacteroides merdae ATCC 43184 (medlocklab/iterative_pfba): Ubiquinone and other terpenoid-quinone biosynthesis
Organism: Parabacteroides merdae ATCC 43184
12 reactions and 11 genes.
The model file names no subsystems; reactions are grouped by the subsystem or pathway that their identifiers have in BiGG, VMH, KEGG or MetaCyc, so a group may be only a fragment of its pathway.

1. L-Tyrosine:2-oxoglutarate aminotransferase, EC 2.6.1.1, 2.6.1.5, 2.6.1.57
   2-Oxoglutarate + L-Tyrosine <-> L-Glutamate + p-hydroxyphenylpyruvate  (cytosol)
   Genes: 411477_._4_._peg_._1332 or 411477_._4_._peg_._1763 or 411477_._4_._peg_._2220 or 411477_._4_._peg_._2531 or 411477_._4_._peg_._940 or 411477_._4_._peg_._2220 or 411477_._4_._peg_._1865

2. O-Succinylbenzoate:CoA ligase (AMP-forming), EC 6.2.1.26
   ATP + CoA + Succinylbenzoate <-> PPi + AMP + H+ + Succinylbenzoyl-CoA  (cytosol)
   Genes: 411477_._4_._peg_._2241

3. 4-(2-carboxyphenyl)-4-oxobutanoyl-CoA dehydratase (cyclizing), EC 4.1.3.36
   H+ + Succinylbenzoyl-CoA -> H2O + 1,4-Dihydroxy-2-naphthoyl-CoA  (cytosol)
   Genes: 411477_._4_._peg_._2239

4. Chorismate hydroxymutase, EC 5.4.4.2, 5.4.99.6
   Chorismate <-> Isochorismate  (cytosol)
   Genes: 411477_._4_._peg_._2424 or 411477_._4_._peg_._2424 or 411477_._4_._peg_._2424

5. 2-succinyl-5-enolpyruvyl-6-hydroxy-3-cyclohexene-1-carboxylate synthase, EC 2.2.1.9
   2-Oxoglutarate + H+ + Isochorismate -> CO2 + 2-Succinyl-5-enolpyruvyl-6-hydroxy-3-cyclohexene-1-carboxylate  (cytosol)
   Genes: 411477_._4_._peg_._2238

6. (1R,6R)-6-hydroxy-2-succinylcyclohexa-2,4-diene-1-carboxylate hydrolyase (2-succinylbenzoate-forming), EC 4.2.1.113
   H2O + Succinylbenzoate <-> SHCHC  (cytosol)
   Genes: 411477_._4_._peg_._2240

7. all-trans-octaprenyl-diphosphate:4-hydroxybenzoate 3-octaprenyltransferase, EC 2.5.1.-, 2.5.1.39
   Farnesylfarnesylgeraniol + 4-Hydroxybenzoate -> PPi + 3-Octaprenyl-4-hydroxybenzoate + H+  (cytosol)

8. 3-octaprenyl-4-hydroxybenzoate carboxy-lyase, EC 4.1.1.-
   3-Octaprenyl-4-hydroxybenzoate + H+ -> CO2 + 2-Octaprenylphenol  (cytosol)

9. rxn03397_c, EC 2.1.1.201
   2-Octaprenyl-6-methoxy-1,4-benzoquinone + S-Adenosyl-L-methionine -> 2-Octaprenyl-3-methyl-6-methoxy-1,4-benzoquinone + S-Adenosyl-homocysteine + H+  (cytosol)

10. 2-Octaprenyl-3-methyl-6-methoxy-1,4-benzoquinone ,NADPH2:oxygen oxidoreductase, EC 1.14.13.-
   2-Octaprenyl-3-methyl-6-methoxy-1,4-benzoquinone + NADPH + H+ + O2 -> NADP + H2O + 2-Octaprenyl-3-methyl-5-hydroxy-6-methoxy-1,4-benzoquinone  (cytosol)

11. 3-demethylubiquinone-9 3-o-methyltransferase, EC 2.1.1.64
   S-Adenosyl-L-methionine + 2-Octaprenyl-3-methyl-5-hydroxy-6-methoxy-1,4-benzoquinone -> Ubiquinone-8 + H+ + S-Adenosyl-homocysteine  (cytosol)

12. S-adenosyl-L-methionine:3-(all-trans-octaprenyl)benzene-1,2-diol 2-O-methyltransferase, EC 2.1.1.222
   2-Octaprenyl-6-hydroxyphenol + S-Adenosyl-L-methionine -> 2-Octaprenyl-6-methoxyphenol + S-Adenosyl-homocysteine + H+  (cytosol)